One subsystem of Lactobacillus oris DSM 4864 (Tjmoutinho/Lactobacillus), a genome-scale metabolic model of Limosilactobacillus oris DSM 4864: 4 reactions and 4 genes.
The model file names no subsystems; reactions are grouped by the subsystem or pathway that their identifiers have in BiGG, VMH, KEGG or MetaCyc, so a group may be only a fragment of its pathway.

- H2O + Anserine <-> beta-Alanine + 1-Methylhistidine in the cytosol. beta-Alanyl-N(pai)-methyl-L-histidine hydrolase (EC 3.4.13.20, 3.4.13.5), encoded by 1423779_._3_._peg_._298.
- H2O + N-Formyl-L-aspartate <-> L-Aspartate + Formate in the cytosol. N-Formyl-L-aspartate amidohydrolase (EC 3.5.1.15, 3.5.1.8), encoded by 1423779_._3_._peg_._748.
- L-Glutamate + Formamide -> H2O + N-Formimino-L-glutamate in the cytosol. N-Formimino-L-glutamate formiminohydrolase (EC 3.5.3.8), encoded by 1423779_._3_._peg_._1787.
- L-Glutamate + 5-Formiminotetrahydrofolate <-> Tetrahydrofolate + N-Formimino-L-glutamate in the cytosol. 5-Formiminotetrahydrofolate:L-glutamate N-formiminotransferase (EC 2.1.2.5), encoded by 1423779_._3_._peg_._1652.

Genes: 1423779_._3_._peg_._298, 1423779_._3_._peg_._748, 1423779_._3_._peg_._1787, 1423779_._3_._peg_._1652

Subsystem: Histidine metabolism